P2_F11 (Mvgnu/glyclact): genome-scale metabolic model of an organism or community that the file does not name
File P2_F11.xml in the GitHub repository Mvgnu/glyclact.

The model has 2684 reactions, 1628 metabolites and 1728 genes. Metabolites by compartment: cytosol 849, periplasm 415, extracellular space 364.
The model file names no subsystems; reactions are grouped by the subsystem or pathway that their identifiers have in BiGG, VMH, KEGG or MetaCyc, so a group may be only a fragment of its pathway.

Subsystems (reactions, genes):
- Exchange and demand reactions: 371, 0
- Transport, Inner Membrane: 362, 341
- Transport, Outer Membrane Porin: 276, 16
- Alternate Carbon Metabolism: 190, 234
- Glycerophospholipid metabolism: 157, 27
- Cofactor and Prosthetic Group Biosynthesis: 153, 168
- Nucleotide Salvage Pathway: 140, 113
- Transport: 139, 117
- Inorganic Ion Transport and Metabolism: 96, 109
- Oxidative Phosphorylation: 54, 116
- Membrane Lipid Metabolism: 53, 17
- Cell Envelope Biosynthesis: 50, 37
- Transport, Outer Membrane: 47, 33
- Murein Recycling: 38, 45
- Arginine and proline metabolism: 37, 43
- Purine and Pyrimidine Biosynthesis: 27, 35
- Methionine Metabolism: 24, 27
- Tyrosine, Tryptophan, and Phenylalanine Metabolism: 24, 28
- Transport, extracellular: 22, 27
- Amino Acid Metabolism: 22, 2
- Glycolysis / Gluconeogenesis: 22, 44
- Threonine and Lysine Metabolism: 18, 28
- Pyruvate metabolism: 17, 35
- Valine, leucine, and isoleucine metabolism: 17, 22
- Glycine and Serine Metabolism: 16, 21
- Histidine metabolism: 15, 13
- Murein Biosynthesis: 15, 21
- Citric Acid Cycle: 14, 24
- Cysteine Metabolism: 14, 33
- Nitrogen metabolism: 13, 18
- Pentose phosphate pathway: 12, 23
- Reactions with no subsystem: 10, 12
- Alanine and Aspartate Metabolism: 10, 19
- ATP-driven transport: 10, 2
- Transport, solvent extrusion: 8, 11
- Folate Metabolism: 8, 10
- Anaplerotic Reactions: 8, 10
- Metabolite Repair: 8, 2
- Starch and sucrose metabolism: 7, 6
- Methylglyoxal Metabolism: 7, 14
- Butanoate metabolism: 7, 5
- Lysine metabolism: 7, 5
- Alternate Carbon and Nitrogen source, Amines and Polyamines Metabolism: 7, 7
- Glutamate metabolism: 6, 11
- Central Metabolism: 4, 7
- PHAs Metabolism: 4, 0
- Transport, ABC system: 4, 14
- 1 2 Propanediol Catabolism: 3, 9
- penicillin breakdown: 3, 4
- Fatty Acid Degradation: 3, 1
- Glycerolipid metabolism: 3, 9
- Vitamin B12 and protoheme metabolism: 3, 1
- Glycine, serine and threonine metabolism: 3, 2
- PEP-dependent transporter: 3, 6
- Aromatic Compounds Degradation, Phenylacetyl CoA Catabolom: 3, 2
- Fatty acid synthesis: 3, 1
- Fructose and mannose metabolism: 3, 6
- Iron uptake and metabolism: 3, 3
- Alternate Carbon source: 3, 3
- Cofactor and Prosthetic Group Metabolism: 3, 10
- Glyoxylate Metabolism: 3, 4
- Alternate Carbon: 2, 0
- Fatty Acid Metabolism: 2, 1
- Secondary transporters: 2, 2
- Lipids: 2, 2
- Vitamins and Cofactor Biosynthesis: 2, 2
- Phosphonate and phosphinate metabolism: 2, 0
- TCA cycle: 2, 1
- Sulfur metabolism: 2, 2
- Carbohydrates and related molecules: 2, 2
- ROS Detoxification: 2, 4
- Redox Metabolism: 2, 1
- Nucleotide Metabolism: 2, 2
- Energy Metabolism: 2, 4
- Amino acids and related molecules: 2, 2
- Biomass and maintenance functions: 2, 2
- Aminosugar metabolism: 2, 2
- Energy Production and Conversion: 1, 0
- Riboflavin metabolism: 1, 4
- Alternate Carbon, Butanediol Metabolism: 1, 1
- Vitamins & Cofactor Biosynthesis: 1, 0
- Nucleotides: 1, 0
- Coenzymes and prosthetic groups: 1, 1
- IMP Biosynthesis: 1, 1
- Stickland Reaction: 1, 1
- Ubiquinone Biosynthesis: 1, 1
- Heavy Metal Tolerance: 1, 0
- Cellulose Metabolism: 1, 1
- Other Amino Acid Metabolism: 1, 2
- Other function: 1, 1
- Sulfite metabolism: 1, 4
- Alternate Carbon and Nitrogen source, D Amino acids Metabolism: 1, 0
- Alternate Carbon and Nitrogen source, Ectoine Metabolism: 1, 0
- Folate biosynthesis: 1, 1
- Pyrimidine Biosynthesis: 1, 1
- Pyrimidine catabolism: 1, 1
- Fatty acid activation: 1, 0
- Methane metabolism: 1, 4
- Glycolysis: 1, 1
- Putative Transporters: 1, 1
- Glyoxylate and dicarboxylate metabolism: 1, 1
- Glutathione metabolism: 1, 2
- Fatty acid elongation: 1, 1
- Lipid Metabolism: 1, 1
- Channel-type facilitator: 1, 2
- Other: 1, 0
- NO3 transport: 1, 1
- Valine, leucine and isoleucine degradation: 1, 0
- Aromatic Acid Breakdown: 1, 4
- Translation: 1, 1
- Galactose metabolism: 1, 1
- Raffinose Metabolism: 1, 2
- Carbohydrate Metabolism: 1, 1
- Pentose and glucuronate interconversions: 1, 1
- superoxide radicals degradation: 1, 1
- Tryptophan metabolism: 1, 1
- UREA CYCLE: 1, 7

Biomass reaction Biomass reaction: 0.000223 10-Formyltetrahydrofolate + 0.513689 L-Alanine + 0.000223 S-Adenosyl-L-methionine + 0.295792 L-Arginine + 0.241055 L-Asparagine + 0.241055 L-Aspartate + 54.1248 ATP + 0.005205 Calcium + 0.005205 Chloride + 0.000576 Coenzyme A + 0.0001 Co2+ + 0.133508 CTP + 0.000709 Copper + 0.09158 L-Cysteine + 0.026166 DATP + 0.027017 DCTP + 0.027017 DGTP + 0.026166 DTTP + 0.000223 Flavin adenine dinucleotide oxidized + 0.006715 Fe2+ + 0.007808 Iron (Fe3+) + 0.26316 L-Glutamine + 0.26316 L-Glutamate + 0.612638 Glycine + 0.215096 GTP + 48.6015 H2O + 0.094738 L-Histidine + 0.290529 L-Isoleucine + 0.195193 Potassium + 0.450531 L-Leucine + 0.343161 L-Lysine + 0.153686 L-Methionine + 0.008675 Magnesium + 0.000223 5,10-Methylenetetrahydrofolate + 0.000691 Manganese + 0.0001 Menaquinol 8 + 0.001831 Nicotinamide adenine dinucleotide + 0.000447 Nicotinamide adenine dinucleotide phosphate + 0.185265 L-Phenylalanine + 0.221055 L-Proline + 0.000223 Pyridoxal 5'-phosphate + 0.000223 Riboflavin C17H20N4O6 + 0.215792 L-Serine + 0.004338 Sulfate + 0.000223 5,6,7,8-Tetrahydrofolate + 0.000223 Thiamine diphosphate + 0.253687 L-Threonine + 0.056843 L-Tryptophan + 0.137896 L-Tyrosine + 0.1 Undecaprenyl-diphospho-N-acetylmuramoyl-(N-acetylglucosamine)-L-ala-D-glu-meso-2,6-diaminopimeloyl-D-ala-D-ala + 0.144104 UTP + 0.423162 L-Valine + 0.000341 Zinc => 53.95 ADP + 53.95 H+ + 53.9457 Phosphate + 0.773903 Diphosphate